adenosine ribonucleotides de novo biosynthesis in Anaerobutyricum hallii DSM 3353
Subsystem of Generated by homology with MetaCyc database (JunGeng/Microbiota-D3), a genome-scale metabolic model of Anaerobutyricum hallii DSM 3353. It holds 3 reactions and 3 genes.

reaction | equation | compartment | EC | gene rule | PMID
adenylosuccinate synthetase;adenylosuccinate synthase | GTP + IMP + L-aspartate => adenylo-succinate + GDP + 2 H+ + phosphate | system | 6.3.4.4 | KDJ91_RS07565 | -
adenylosuccinate lyase | adenylo-succinate <=> AMP + fumarate | system | 4.3.2.2 | purB | -
adenylate kinase;AMP kinase | AMP + ATP <=> 2 ADP | system | 2.7.4.3 | KDJ91_RS03105 | -